One subsystem of AGORA2 Campylobacter jejuni subsp jejuni RB922, a genome-scale metabolic model of Campylobacter jejuni subsp jejuni RB922, version 2.01: 30 reactions and 18 genes.

reaction | equation | compartment | EC | gene rule | PMID
3-deoxy-D-manno-octulosonic-acid 8-phosphate synthease, reversible | D-Arabinose 5-phosphate + Water + Phosphoenolpyruvate ⇌ 3-Deoxy-D-manno-octulosonate 8-phosphate + hydrogenphosphate | cytosol | 2.5.1.55 | CJMHH2_RS03325 | -
3-Deoxy-D-manno-octulosonate synthase | D-Arabinose + Pyruvate → 3-Deoxy-D-manno-2-octulosonate | cytosol | 4.1.2.23 | - | -
3-deoxy-manno-octulosonate cytidylyltransferase | CTP + 3-Deoxy-D-manno-2-octulosonate → CMP-3-deoxy-D-manno-octulosonate + Diphosphate | cytosol | 2.7.7.38 | (CJMHH2_RS06545 or WP_002852502.1) or (WP_019108842.1 or CJMHH2_RS08810) | -
3-deoxy-D-manno-octulosonic acid transferase | CMP-3-deoxy-D-manno-octulosonate + KDO-lipid IV(A) ⇌ CMP + proton + KDO(2)-lipid IV(A) | cytosol | 2.4.99.13 | - | -
Endotoxin Synthesis (lauroyl transferase) | Dodecanoyl-ACP (n-C12:0ACP) + KDO(2)-lipid IV(A) → acyl carrier protein + KDO(2)-lipid IV(A) with laurate | cytosol | 2.3.1.- | CJMHH2_RS00960 or WP_002858051.1 | -
Endotoxin Synthesis (myristoyl transferase) | KDO(2)-lipid IV(A) with laurate + Myristoyl-ACP (n-C14:0ACP) → acyl carrier protein + KDO(2)-lipid (A) | cytosol | 2.3.1.- | - | -
heptosyltransferase I (LPS core synthesis) | ADP-L-glycero-D-manno-heptose + KDO(2)-lipid (A) → ADP + proton + heptosyl-kdo2-lipidA | cytosol | 2.4.1.- | CJMHH2_RS00965 | -
heptosyltransferase II (LPS core synthesis) | ADP-L-glycero-D-manno-heptose + heptosyl-kdo2-lipidA → ADP + proton + heptosyl-heptosyl-kdo2-lipidA | cytosol | 2.4.1.- | CJMHH2_RS01355 | -
LPS heptose kinase I (LPS core synthesis) | ATP + heptosyl-heptosyl-kdo2-lipidA → ADP + proton + phospho-heptosyl-heptosyl-kdo2-lipidA | cytosol | 2.7.1.166 | - | -
heptosyltransferase III (LPS core synthesis) | ADP-L-glycero-D-manno-heptose + phospho-heptosyl-heptosyl-kdo2-lipidA → ADP + proton + heptosyl-phospho-heptosyl-heptosyl-kdo2-lipidA | cytosol | 2.4.1.- | - | -
LPS heptose kinase II (LPS core synthesis) | ATP + heptosyl-phospho-heptosyl-heptosyl-kdo2-lipidA → ADP + proton + phospho-heptosyl-phospho-heptosyl-heptosyl-kdo2-lipidA | cytosol | 2.7.1.167 | - | -
3-deoxy-D-manno-octulosonic acid transferase III (LPS core biosynthesis) | CMP-3-deoxy-D-manno-octulosonate + phospho-heptosyl-phospho-heptosyl-heptosyl-kdo2-lipidA → CMP + proton + kdo-phospho-heptosyl-phospho-heptosyl-heptosyl-kdo2-lipidA | cytosol | 2.4.99.12 | - | -
rhamnosyltransferase I (LPS core biosynthesis) | dTDP-L-rhamnose + kdo-phospho-heptosyl-phospho-heptosyl-heptosyl-kdo2-lipidA → dTDP + proton + inner core oligosaccharide lipid A (E coli) | cytosol | 2.4.1.- | - | -
glucosyltransferase I (LPS core synthesis) | inner core oligosaccharide lipid A (E coli) + UDPglucose → glucosyl-inner core oligosaccharide lipid A + proton + UDP | cytosol | 2.4.1.- | - | -
galactosyltransferase I (LPS core synthesis) | glucosyl-inner core oligosaccharide lipid A + UDPglucose → galactosyl-glucosyl-inner core oligosaccharide lipid A + proton + UDP | cytosol | 2.4.1.- | - | -
glucosyltransferase II (LPS core synthesis) | galactosyl-glucosyl-inner core oligosaccharide lipid A + UDPglucose → glucosyl-galactosyl-glucosyl-inner core oligosaccharide lipid A + proton + UDP | cytosol | 2.4.1.- | - | -
glucosyltransferase III (LPS core synthesis) | glucosyl-galactosyl-glucosyl-inner core oligosaccharide lipid A + UDPglucose → glucosyl-glucosyl-galactosyl-glucosyl-inner core oligosaccharide lipid A + proton + UDP | cytosol | 2.4.1.- | - | -
heptosyltransferase IV (LPS core synthesis) | ADP-L-glycero-D-manno-heptose + glucosyl-glucosyl-galactosyl-glucosyl-inner core oligosaccharide lipid A → ADP + core oligosaccharide lipid A + proton | cytosol | 2.4.1.56 | - | -
3-deoxy-D-manno-octulosonic acid transferase | CMP-3-deoxy-D-manno-octulosonate + 2,3,23-Tetrakis(beta-hydroxymyristoyl)-D-glucosaminyl-1,6-beta-D-glucosamine 1,4-bisphosphate → CMP + proton + KDO-lipid IV(A) | cytosol | 2.4.99.12 | - | -
sedoheptulose 7-phosphate isomerase (reversible) | Sedoheptulose 7-phosphate ⇌ D-Glycero-D-manno-heptose 7-phosphate | cytosol | 5.3.1.- | - | -
D-glycero-D-manno-heptose 7-phosphate kinase | ATP + D-Glycero-D-manno-heptose 7-phosphate → ADP + D-Glycero-D-manno-heptose 1,7-bisphosphate + proton | cytosol | 2.7.1.167, 2.7.7.70 | - | -
D-glycero-D-manno-heptose 1,7-bisphosphate phosphatase | D-Glycero-D-manno-heptose 1,7-bisphosphate + Water → D-Glycero-D-manno-heptose 1-phosphate + hydrogenphosphate | cytosol | 3.1.3.82, 3.1.3.83 | CJMHH2_RS01375 | -
D-glycero-D-manno-hepose 1-phosphate adenyltransferase | ATP + D-Glycero-D-manno-heptose 1-phosphate + proton → ADP-D-glycero-D-manno-heptose + Diphosphate | cytosol | 2.7.1.167, 2.7.7.70 | - | -
ADP-D-glycero-D-manno-heptose epimerase | ADP-D-glycero-D-manno-heptose → ADP-L-glycero-D-manno-heptose | cytosol | 5.1.3.20 | CJMHH2_RS01370 | -
dTDP-4-dehydrorhamnose reductase, reversible | dTDP-4-dehydro-6-deoxy-L-mannose(2-) + proton + Nicotinamide adenine dinucleotide phosphate - reduced ⇌ dTDP-L-rhamnose + Nicotinamide adenine dinucleotide phosphate | cytosol | 1.1.1.133 | - | -
UDP-3-O-acetylglucosamine deacetylase | Water + UDP-3-O-(3-hydroxytetradecanoyl)-N-acetylglucosamine → Acetate + UDP-3-O-(3-hydroxytetradecanoyl)-D-glucosamine | cytosol | 3.5.1.108 | WP_002859351.1 or CJMHH2_RS03970 | -
UDP-3-O-(3-hydroxymyristoyl)glucosamine acyltransferase | (R)-3-Hydroxytetradecanoyl-[acyl-carrier protein] + UDP-3-O-(3-hydroxytetradecanoyl)-D-glucosamine → acyl carrier protein + proton + UDP-2,3-bis(3-hydroxytetradecanoyl)glucosamine | cytosol | 2.3.1.191 | CJMHH2_RS07680 | -
Lipid A disaccaride synthase | 2,3-Bis(3-hydroxytetradecanoyl)-beta-D-glucosaminyl 1-phosphate + UDP-2,3-bis(3-hydroxytetradecanoyl)glucosamine → proton + Lipid A Disaccharide + UDP | cytosol | 2.4.1.182 | WP_002858730.1 or CJMHH2_RS05555 | -
Tetraacyldisaccharide 4kinase | ATP + Lipid A Disaccharide → ADP + proton + 2,3,23-Tetrakis(beta-hydroxymyristoyl)-D-glucosaminyl-1,6-beta-D-glucosamine 1,4-bisphosphate | cytosol | 2.7.1.130 | CJMHH2_RS06555 or WP_002852582.1 | -
UDP-sugar hydrolase | Water + UDP-2,3-bis(3-hydroxytetradecanoyl)glucosamine → 2 proton + 2,3-Bis(3-hydroxytetradecanoyl)-beta-D-glucosaminyl 1-phosphate + UMP | cytosol | 3.6.1.45 | - | -

Genes: CJMHH2_RS01370, CJMHH2_RS00960, WP_002858051.1, CJMHH2_RS01375, CJMHH2_RS00965, CJMHH2_RS01355, CJMHH2_RS06545, WP_002852502.1, WP_019108842.1, CJMHH2_RS08810, CJMHH2_RS03325, WP_002858730.1, CJMHH2_RS05555, CJMHH2_RS06555, WP_002852582.1, CJMHH2_RS07680, WP_002859351.1, CJMHH2_RS03970

Subsystem: Lipopolysaccharide biosynthesis